Path2Models BMID000000140609: Glycerolipid metabolism
Organism: Corynebacterium kroppenstedtii (strain DSM 44385 / CCUG 35717)
9 reactions and 13 genes.
The model assigns no subsystems; reactions are grouped by the KEGG pathway of their KEGG reaction, so a group may be only a fragment of its pathway. Arrows are two-way because the pipeline did not curate directions.

1. ATP:(R)-glycerate 3-phosphotransferase, EC 2.7.1.31
   H(+) + 3-phospho-D-glycerate + ADP <-> D-glycerate + ATP  (intracellular)
   Genes: CKROP_RS00410 [ckrop_0081] or MetaCyc_GI7D_82_MONOMER

2. ATP:glycerone phosphotransferase, EC 2.7.1.29
   H(+) + ADP + glycerone phosphate <-> ATP + glycerone  (intracellular)
   Genes: dhaL [ckrop_0151] or dhaK [ckrop_0152] or MetaCyc_GI7D_154_MONOMER or MetaCyc_GI7D_155_MONOMER or MetaCyc_GI7D_156_MONOMER

3. triacylglycerol acylhydrolase, EC 3.1.1.3, 3.1.1.34, 3.1.1.79
   H2O + a triacylglycerol <-> H(+) + 1,2-diacyl-sn-glycerol + fatty acid anion  (intracellular)
   Genes: MetaCyc_GI7D_1792_MONOMER

4. 1,2-diacyl-sn-glycerol 3-phosphate phosphohydrolase, EC 3.1.3.4, 3.1.3.81
   1,2-diacyl-sn-glycerol + phosphate <-> a 1,2-diacylglycerol-3-phosphate + H2O  (intracellular)
   Genes: MetaCyc_GI7D_239_MONOMER

5. acyl-CoA:1-acyl-sn-glycerol-3-phosphate 2-O-acyltransferase, EC 2.3.1.51
   a 1,2-diacylglycerol-3-phosphate + CoA <-> 1-acyl-sn-glycerol 3-phosphate + acyl-CoA  (intracellular)
   Genes: CKROP_RS03550 [ckrop_0720] or MetaCyc_GI7D_712_MONOMER

6. acyl-CoA:sn-glycerol-3-phosphate 1-O-acyltransferase, EC 2.3.1.15
   CoA + 1-acyl-sn-glycerol 3-phosphate <-> acyl-CoA + sn-glycerol 3-phosphate(2-)  (intracellular)

7. ATP:glycerol 3-phosphotransferase, EC 2.7.1.30
   H(+) + sn-glycerol 3-phosphate(2-) + ADP <-> ATP + alditol  (intracellular)
   Genes: glpK [ckrop_0216] or MetaCyc_GI7D_221_MONOMER

8. sn-glycerol-3-phosphate phosphohydrolase, EC 3.1.3.21
   H2O + sn-glycerol 3-phosphate(2-) <-> alditol + phosphate  (intracellular)
   Genes: glpK [ckrop_0216]

9. 1-acylglycerol acylhydrolase, EC 3.1.1.23, 3.1.1.79
   H2O + a monoacylglycerol <-> H(+) + fatty acid anion + alditol  (intracellular)

Genes: CKROP_RS00410, MetaCyc_GI7D_82_MONOMER, CKROP_RS03550, MetaCyc_GI7D_712_MONOMER, dhaL, dhaK, MetaCyc_GI7D_154_MONOMER, MetaCyc_GI7D_155_MONOMER, MetaCyc_GI7D_156_MONOMER, glpK, MetaCyc_GI7D_221_MONOMER, MetaCyc_GI7D_1792_MONOMER, MetaCyc_GI7D_239_MONOMER